Selenoamino acid metabolism in an organism or community that the file does not name
Subsystem of 1252_or_mb1_mdr_rdr_dp_mb2_lib_bz_fix (JorgeAEP/JorgeEspejel_MasterThesis), a genome-scale metabolic model of an organism or community that the file does not name. It holds 4 reactions and 3 genes.
The model file names no subsystems; reactions are grouped by the subsystem or pathway that their identifiers have in BiGG, VMH, KEGG or MetaCyc, so a group may be only a fragment of its pathway.

- ATP + H+ + Selenate => Adenylylselenate + Diphosphate in the cytosol. Selenate adenylyltransferase (EC 2.7.7.4), encoded by JKJOLH_03360 or (JKJOLH_03359 and JKJOLH_03360).
- Adenylylselenate + ATP => 3'-Phosphoadenylylselenate + ADP + H+ in the cytosol. Adenylyl-selenate kinase (EC 2.7.1.25), encoded by JKJOLH_03359 and JKJOLH_03360.
- O-Acetyl-L-serine + Selenide => Acetate + Selenocysteine in the cytosol. O3-Acetyl-L-serine acetate-lyase (adding hydrogen sulfide), cytosol (EC 2.5.1.47), no gene assigned.
- NADPH + Selenocysteine => L-Alanine + NADP+ + Selenide in the cytosol. Selenocysteine lyase (nadph), encoded by JKJOLH_01880.